SRR9206505.asm1 (Gibbons-Lab/2021_microbiome_course_data): Other Amino Acid Metabolism
Organism: an organism or community that the file does not name
3 reactions and 2 genes.
The model file names no subsystems; reactions are grouped by the subsystem or pathway that their identifiers have in BiGG, VMH, KEGG or MetaCyc, so a group may be only a fragment of its pathway.

- Acetamide + H2O => Acetate + Ammonium in the cytosol. Amidase (EC 3.5.1.4), encoded by k141_61_143. Rhea 45048, 45049; KEGG R00321; MetaNetX MNXR95815.
- Choline + NAD+ => Betaine aldehyde + H+ + NADH in the cytosol. Choline dehydrogenase (EC 1.1.1.1), encoded by k141_31_420. Rhea 33051, 33052; KEGG R08557; MetaNetX MNXR96697.
- H+ + Ammonium hydroxide <=> H2O + Ammonium in the cytosol. NH4OH dissociation, no gene assigned. MetaNetX MNXR101949.

Genes: k141_61_143, k141_31_420